A KEGG organism pathway
Organism: Clostridium sp. OS1-26 (Prokaryotes > Bacteria > Clostridia > Clostridium)
The steps and any description are KEGG's general ones. This genome's genes are matched to them by orthology.
Only part of this genome's gene assignments is listed here.

Reaction sequence 1 (genes listed for only part of it):
1. Pyruvate => (S)-2-Acetolactate. (S)-2-Acetolactate + CO2 <=> 2 Pyruvate (R00226, EC 2.2.1.6). Catalysed by acetolactate synthase I/II/III large subunit: ilvB (RCG18_23400); acetolactate synthase I/III small subunit: ilvN (RCG18_17125).
2. (S)-2-Acetolactate <=> 3-Hydroxy-3-methyl-2-oxobutanoic acid (R05071, EC 1.1.1.86). Catalysed by ketol-acid reductoisomerase: ilvC (RCG18_17095), ilvC (RCG18_23405).
3. 3-Hydroxy-3-methyl-2-oxobutanoic acid <=> (R)-2,3-Dihydroxy-3-methylbutanoate. (R)-2,3-Dihydroxy-3-methylbutanoate + NADP+ <=> 3-Hydroxy-3-methyl-2-oxobutanoic acid + NADPH + H+ (R04440, EC 1.1.1.86). Catalysed by ketol-acid reductoisomerase: ilvC.
* Alternative to steps 2-3: (S)-2-Acetolactate => (R)-2,3-Dihydroxy-3-methylbutanoate. (R)-2,3-Dihydroxy-3-methylbutanoate + NADP+ <=> (S)-2-Acetolactate + NADPH + H+ (R04439, EC 1.1.1.86). Catalysed by ketol-acid reductoisomerase: ilvC.
4. (R)-2,3-Dihydroxy-3-methylbutanoate => 3-Methyl-2-oxobutanoic acid. (R)-2,3-Dihydroxy-3-methylbutanoate <=> 3-Methyl-2-oxobutanoic acid + H2O (R04441, EC 4.2.1.9). Catalysed by dihydroxy-acid dehydratase: ilvD (RCG18_08890), ilvD (RCG18_23415), ilvD (RCG18_23590).
5. 3-Methyl-2-oxobutanoic acid => L-Valine. Reaction R01214.
6. New starting compound: 2-Oxobutanoate => (S)-2-Aceto-2-hydroxybutanoate. Pyruvate + 2-Oxobutanoate <=> (S)-2-Aceto-2-hydroxybutanoate + CO2 (R08648, EC 2.2.1.6). Catalysed by acetolactate synthase I/II/III large subunit: ilvB; acetolactate synthase I/III small subunit: ilvN.
7. (S)-2-Aceto-2-hydroxybutanoate <=> (R)-3-Hydroxy-3-methyl-2-oxopentanoate (R05069, EC 1.1.1.86). Catalysed by ketol-acid reductoisomerase: ilvC.
8. (R)-3-Hydroxy-3-methyl-2-oxopentanoate <=> (R)-2,3-Dihydroxy-3-methylpentanoate. (R)-2,3-Dihydroxy-3-methylpentanoate + NADP+ <=> (R)-3-Hydroxy-3-methyl-2-oxopentanoate + NADPH + H+ (R05068, EC 1.1.1.86). Catalysed by ketol-acid reductoisomerase: ilvC.
9. (R)-2,3-Dihydroxy-3-methylpentanoate => (S)-3-Methyl-2-oxopentanoic acid. (R)-2,3-Dihydroxy-3-methylpentanoate <=> (S)-3-Methyl-2-oxopentanoic acid + H2O (R05070, EC 4.2.1.9). Catalysed by dihydroxy-acid dehydratase: ilvD.
10. (S)-3-Methyl-2-oxopentanoic acid => L-Isoleucine. Reaction R02199.

Further reactions:
* L-Threonine => 2-Oxobutanoate. L-Threonine <=> 2-Oxobutanoate + Ammonia (R00996, EC 4.3.1.19). Catalysed by threonine dehydratase: ilvA (RCG18_04530).
* (R)-2-Methylmalate => 2-Methylmaleate. (R)-2-Methylmalate <=> 2-Methylmaleate + H2O (R03896, EC 4.2.1.35). Catalysed by 3-isopropylmalate/(R)-2-methylmalate dehydratase large subunit: leuC (RCG18_17105).
* 2-Methylmaleate => D-erythro-3-Methylmalate. 2-Methylmaleate + H2O <=> D-erythro-3-Methylmalate (R03898, EC 4.2.1.35). Catalysed by 3-isopropylmalate/(R)-2-methylmalate dehydratase large subunit: leuC.
* D-erythro-3-Methylmalate => 2-Oxobutanoate. 2-Oxobutanoate + CO2 + NADH + H+ <=> D-erythro-3-Methylmalate + NAD+ (R00994, EC 1.1.1.85). Catalysed by 3-isopropylmalate dehydrogenase: leuB (RCG18_17115).
* alpha-Isopropylmalate <=> 2-Isopropylmaleate. alpha-Isopropylmalate <=> 2-Isopropylmaleate + H2O (R03968, EC 4.2.1.33). Catalysed by 3-isopropylmalate/(R)-2-methylmalate dehydratase large subunit: leuC.
* (2R,3S)-3-Isopropylmalate <=> 2-Isopropylmaleate. (2R,3S)-3-Isopropylmalate <=> 2-Isopropylmaleate + H2O (R04001, EC 4.2.1.33). Catalysed by 3-isopropylmalate/(R)-2-methylmalate dehydratase large subunit: leuC.
* (2R,3S)-3-Isopropylmalate <=> (2S)-2-Isopropyl-3-oxosuccinate. (2R,3S)-3-Isopropylmalate + NAD+ <=> (2S)-2-Isopropyl-3-oxosuccinate + NADH + H+ (R04426, EC 1.1.1.85). Catalysed by 3-isopropylmalate dehydrogenase: leuB.

Name of this pathway: Valine, leucine and isoleucine biosynthesis - Clostridium sp. OS1-26
KEGG pathway cloo00290
Class: Metabolism > Amino acid metabolism

Modules complete in this genome:
* Valine/isoleucine biosynthesis, pyruvate => valine / 2-oxobutanoate => isoleucine (M00019)
* Isoleucine biosynthesis, threonine => 2-oxobutanoate => isoleucine (M00570)
